Geobacter_metallireducens_GS-15_SEED_model (yw595/SEED): LOS core oligosaccharide biosynthesis
Organism: Geobacter metallireducens
4 reactions and 3 genes.

1. sedoheptulose 7-phosphate isomerase, EC 5.-.-.-
   Sedoheptulose7-phosphate <-> D-Glycero-D-manno-heptose7-phosphate  (cytosol)
   Genes: peg.995

2. D-glycero-D-manno-heptose 7-phosphate kinase, EC 2.7.-.-
   ATP + D-Glycero-D-manno-heptose7-phosphate <-> ADP + D-Glycero-D-manno-heptose1-7-bisphosphate  (cytosol)
   Genes: peg.997

3. D-glycero-D-manno-heptose 1,7-bisphosphate phosphatase, EC 3.1.-.-
   H2O + D-Glycero-D-manno-heptose1-7-bisphosphate -> Phosphate + H+ + D-Glycero-D-manno-heptose1-phosphate  (cytosol)
   Genes: peg.998

4. D-glycero-D-manno-hepose 1-phosphate adenyltransferase, EC 2.7.-.-
   ATP + D-Glycero-D-manno-heptose1-phosphate <-> PPi + ADP-D-glycero-D-manno-heptose  (cytosol)
   Genes: peg.997

Genes: peg.998, peg.997, peg.995